AGORA2 Stenotrophomonas maltophilia K279a: Taurine and hypotaurine metabolism
Organism: Stenotrophomonas maltophilia K279a
3 reactions and 4 genes.

1. 3-Sulfoalanine Carboxy-Lyase, EC 4.1.1.15, 4.1.1.29
   L-cysteate(1-) + H+ → CO2 + Taurine  (cytosol)
   Genes: WP_005411370.1
   Rhea 25224; KEGG R01682; MetaNetX MNXR101032

2. L-arginine:taurine amidinotransferase
   L-arginine + Taurine ⇌ Ornithine + Taurocyamine  (cytosol)
   Genes: SMLT_RS03995 or WP_012479209.1

3. Hypotaurine:NAD+ Oxidoreductase
   H2O + Hypotaurine + NAD+ ⇌ H+ + NADH + Taurine  (cytosol)
   Genes: WP_012480912.1
   MetaNetX MNXR105333

Genes: WP_005411370.1, SMLT_RS03995, WP_012479209.1, WP_012480912.1